Pathway: Metabolic pathways - Corynebacterium striatum (part 2 of 5)
KEGG pathway cstr01100
Organism: Corynebacterium striatum (Prokaryotes > Bacteria > Actinomycetota > Corynebacterium)
The steps and any description are KEGG's general ones. This genome's genes are matched to them by orthology.

[C5 isoprenoid biosynthesis, non-mevalonate pathway (module M00096, complete in this genome)]
Step 3: 2-C-Methyl-D-erythritol 4-phosphate <=> 4-(Cytidine 5'-diphospho)-2-C-methyl-D-erythritol. 2-C-Methyl-D-erythritol 4-phosphate + CTP <=> 4-(Cytidine 5'-diphospho)-2-C-methyl-D-erythritol + Diphosphate (R05633, EC 2.7.7.60). Catalysed by 2-C-methyl-D-erythritol 4-phosphate cytidylyltransferase: CBE89_02840.
Step 4: 4-(Cytidine 5'-diphospho)-2-C-methyl-D-erythritol <=> 2-Phospho-4-(cytidine 5'-diphospho)-2-C-methyl-D-erythritol. 4-(Cytidine 5'-diphospho)-2-C-methyl-D-erythritol + ATP <=> 2-Phospho-4-(cytidine 5'-diphospho)-2-C-methyl-D-erythritol + ADP (R05634, EC 2.7.1.148). Catalysed by 4-diphosphocytidyl-2-C-methyl-D-erythritol kinase: CBE89_09265.
Step 5: 2-Phospho-4-(cytidine 5'-diphospho)-2-C-methyl-D-erythritol <=> 2-C-Methyl-D-erythritol 2,4-cyclodiphosphate. 2-Phospho-4-(cytidine 5'-diphospho)-2-C-methyl-D-erythritol <=> 2-C-Methyl-D-erythritol 2,4-cyclodiphosphate + CMP (R05637, EC 4.6.1.12). Catalysed by 2-C-methyl-D-erythritol 2,4-cyclodiphosphate synthase: CBE89_02845.
Step 6: 2-C-Methyl-D-erythritol 2,4-cyclodiphosphate <=> 1-Hydroxy-2-methyl-2-butenyl 4-diphosphate. 2-C-Methyl-D-erythritol 2,4-cyclodiphosphate + 2 Reduced ferredoxin <=> 1-Hydroxy-2-methyl-2-butenyl 4-diphosphate + H2O + 2 Oxidized ferredoxin (R08689, EC 1.17.7.1). Catalysed by (E)-4-hydroxy-3-methylbut-2-enyl-diphosphate synthase: CBE89_05670. Alternatively: 1-Hydroxy-2-methyl-2-butenyl 4-diphosphate + H2O + Oxidized flavodoxin <=> 2-C-Methyl-D-erythritol 2,4-cyclodiphosphate + Reduced flavodoxin (R10859, EC 1.17.7.3). Catalysed by (E)-4-hydroxy-3-methylbut-2-enyl-diphosphate synthase: CBE89_05670.
Step 7: 1-Hydroxy-2-methyl-2-butenyl 4-diphosphate <=> Isopentenyl diphosphate. 1-Hydroxy-2-methyl-2-butenyl 4-diphosphate + 2 Reduced ferredoxin + 2 H+ <=> Isopentenyl diphosphate + 2 Oxidized ferredoxin + H2O (R05884, EC 1.17.7.4). Catalysed by 4-hydroxy-3-methylbut-2-en-1-yl diphosphate reductase: CBE89_08870.
Step 8: Isopentenyl diphosphate <=> Dimethylallyl diphosphate (R01123, EC 5.3.3.2). Catalysed by isopentenyl-diphosphate Delta-isomerase: CBE89_04275.

[Heme biosynthesis, bacteria, glutamyl-tRNA => coproporphyrin III => heme (module M00926, complete in this genome)]
Step 1: L-Glutamyl-tRNA(Glu) <=> (S)-4-Amino-5-oxopentanoate. L-Glutamyl-tRNA(Glu) + NADPH + H+ <=> (S)-4-Amino-5-oxopentanoate + tRNA(Glu) + NADP+ (R04109, EC 1.2.1.70). Catalysed by glutamyl-tRNA reductase: CBE89_12075.
Step 2: (S)-4-Amino-5-oxopentanoate <=> 5-Aminolevulinate. 5-Aminolevulinate <=> (S)-4-Amino-5-oxopentanoate (R02272, EC 5.4.3.8). Catalysed by glutamate-1-semialdehyde 2,1-aminomutase: CBE89_11980.
Step 3: 5-Aminolevulinate <=> Porphobilinogen. 2 5-Aminolevulinate <=> Porphobilinogen + 2 H2O (R00036, EC 4.2.1.24). Catalysed by porphobilinogen synthase: CBE89_12060.
Step 4: Porphobilinogen <=> Hydroxymethylbilane. 4 Porphobilinogen + H2O <=> Hydroxymethylbilane + 4 Ammonia (R00084, EC 2.5.1.61). Catalysed by hydroxymethylbilane synthase: CBE89_12070.
Step 5: Hydroxymethylbilane <=> Uroporphyrinogen III. Hydroxymethylbilane <=> Uroporphyrinogen III + H2O (R03165, EC 4.2.1.75). Catalysed by uroporphyrinogen III methyltransferase / synthase: CBE89_12065.
Step 6: Uroporphyrinogen III <=> Coproporphyrinogen III. Uroporphyrinogen III <=> Coproporphyrinogen III + 4 CO2 (R03197, EC 4.1.1.37). Catalysed by uroporphyrinogen decarboxylase: CBE89_12045.
Step 7: Coproporphyrinogen III <=> Coproporphyrin III. Coproporphyrinogen III + 3 Oxygen <=> Coproporphyrin III + 3 Hydrogen peroxide (R04178, EC 1.3.3.15). Catalysed by protoporphyrinogen/coproporphyrinogen III oxidase: CBE89_12040.
Step 8: Coproporphyrin III <=> Fe-coproporphyrin III. Fe-coproporphyrin III + 2 H+ <=> Coproporphyrin III + Fe2+ (R11329, EC 4.99.1.9). Catalysed by protoporphyrin/coproporphyrin ferrochelatase: CBE89_07335.
Step 9: Fe-coproporphyrin III <=> Heme. Fe-coproporphyrin III + 2 Hydrogen peroxide <=> Heme + 2 CO2 + 4 H2O (R11522, EC 1.3.98.5). Catalysed by hydrogen peroxide-dependent heme synthase: CBE89_06360.

[Deoxyribonucleotide biosynthesis, ADP/GDP/CDP/UDP => dATP/dGTP/dCTP/dUTP (module M00053, complete in this genome)]
Step 1: ADP <=> dADP. dADP + Thioredoxin disulfide + H2O <=> Thioredoxin + ADP (R02017, EC 1.17.4.1). Catalysed by ribonucleoside-diphosphate reductase alpha chain: CBE89_03340, CBE89_03895; ribonucleoside-diphosphate reductase beta chain: CBE89_03350, CBE89_03890.
Step 2: dADP <=> dATP. ATP + dADP <=> ADP + dATP (R01137, EC 2.7.4.6). Catalysed by nucleoside-diphosphate kinase: CBE89_03990.
Step 3: New starting compound: GDP <=> dGDP. dGDP + Thioredoxin disulfide + H2O <=> GDP + Thioredoxin (R02019, EC 1.17.4.1). Catalysed by ribonucleoside-diphosphate reductase alpha chain: CBE89_03340, CBE89_03895; ribonucleoside-diphosphate reductase beta chain: CBE89_03350, CBE89_03890.
Step 4: dGDP <=> dGTP. ATP + dGDP <=> ADP + dGTP (R01857, EC 2.7.4.6). Catalysed by nucleoside-diphosphate kinase: CBE89_03990.
Step 5: New starting compound: CDP <=> dCDP. dCDP + Thioredoxin disulfide + H2O <=> Thioredoxin + CDP (R02024, EC 1.17.4.1). Catalysed by ribonucleoside-diphosphate reductase alpha chain: CBE89_03340, CBE89_03895; ribonucleoside-diphosphate reductase beta chain: CBE89_03350, CBE89_03890.
Step 6: dCDP <=> dCTP. ATP + dCDP <=> ADP + dCTP (R02326, EC 2.7.4.6). Catalysed by nucleoside-diphosphate kinase: CBE89_03990.
Step 7: New starting compound: UDP <=> dUDP. dUDP + Thioredoxin disulfide + H2O <=> Thioredoxin + UDP (R02018, EC 1.17.4.1). Catalysed by ribonucleoside-diphosphate reductase alpha chain: CBE89_03340, CBE89_03895; ribonucleoside-diphosphate reductase beta chain: CBE89_03350, CBE89_03890.
Step 8: dUDP <=> dUTP. ATP + dUDP <=> ADP + dUTP (R02331, EC 2.7.4.6). Catalysed by nucleoside-diphosphate kinase: CBE89_03990.

[Methylcitrate cycle (module M00982, complete in this genome)]
Step 1: Oxaloacetate + Propanoyl-CoA <=> 2-Methylcitrate. 2-Methylcitrate + CoA <=> Propanoyl-CoA + Oxaloacetate + H2O (R00931, EC 2.3.3.5). Catalysed by 2-methylcitrate synthase: CBE89_10850.
Step 2: 2-Methylcitrate <=> 2-Methyl-trans-aconitate. Reaction R11263. No gene is listed for this step.
Step 3: 2-Methyl-trans-aconitate <=> (Z)-But-2-ene-1,2,3-tricarboxylate. Reaction R11264. No gene is listed for this step.
  Alternative to steps 2-3: 2-Methylcitrate <=> (Z)-But-2-ene-1,2,3-tricarboxylate. 2-Methylcitrate <=> (Z)-But-2-ene-1,2,3-tricarboxylate + H2O (R04424, EC 4.2.1.79). Catalysed by 2-methylcitrate dehydratase: CBE89_10860.
Step 4: (Z)-But-2-ene-1,2,3-tricarboxylate <=> (2S,3R)-3-Hydroxybutane-1,2,3-tricarboxylate. (2S,3R)-3-Hydroxybutane-1,2,3-tricarboxylate <=> (Z)-But-2-ene-1,2,3-tricarboxylate + H2O (R04425, EC 4.2.1.99). Catalysed by aconitate hydratase A / 2-methylisocitrate dehydratase: acnA.
Step 5: (2S,3R)-3-Hydroxybutane-1,2,3-tricarboxylate <=> Succinate. (2S,3R)-3-Hydroxybutane-1,2,3-tricarboxylate <=> Pyruvate + Succinate (R00409, EC 4.1.3.30). Catalysed by methylisocitrate lyase: CBE89_10855.
Step 6: Succinate <=> Fumarate. Reaction R02164 (sdhA, CBE89_12440, CBE89_12450), as in step 8 of module M00009.
Step 7: Fumarate <=> (S)-Malate. Reaction R01082 (aspA), as in step 9 of module M00009.
Step 8: (S)-Malate <=> Oxaloacetate. Reaction R00342 (CBE89_03945), as in step 10 of module M00009. Alternatively: Reaction R00361 (CBE89_05705), as in step 10 of module M00009.

[Pyrimidine deoxyribonucleotide biosynthesis, UDP => dTTP (module M00938, complete in this genome)]
Step 1: UDP <=> dUDP. Reaction R02018 (CBE89_03340, CBE89_03895, CBE89_03350, CBE89_03890), as in step 7 of module M00053.
Step 2: dUDP <=> dUTP. Reaction R02331 (CBE89_03990), as in step 8 of module M00053.
Step 3: dUTP <=> dUMP. dUTP + H2O <=> dUMP + Diphosphate (R02100, EC 3.6.1.23). Catalysed by dUTP diphosphatase: CBE89_06325.
Step 4: dUMP <=> dTMP. dUMP + 5,10-Methylenetetrahydrofolate <=> Dihydrofolate + dTMP (R02101, EC 2.1.1.45). Catalysed by thymidylate synthase: CBE89_09540. Alternatively: 5,10-Methylenetetrahydrofolate + dUMP + NADPH + H+ <=> Tetrahydrofolate + dTMP + NADP+ (R06613, EC 2.1.1.148). Catalysed by thymidylate synthase (FAD): CBE89_05835.
Step 5: dTMP <=> dTDP. ATP + dTMP <=> ADP + dTDP (R02094, EC 2.7.4.9). Catalysed by dTMP kinase: CBE89_10175.
Step 6: dTDP <=> dTTP. ATP + dTDP <=> ADP + dTTP (R02093, EC 2.7.4.6). Catalysed by nucleoside-diphosphate kinase: CBE89_03990.

[UDP-MurNAc biosynthesis, Fru-6P => UDP-MurNAc (module M00995, complete in this genome)]
Step 1: D-Fructose 6-phosphate <=> D-Glucosamine 6-phosphate. L-Glutamine + D-Fructose 6-phosphate <=> L-Glutamate + D-Glucosamine 6-phosphate (R00768, EC 2.6.1.16). Catalysed by glutamine---fructose-6-phosphate transaminase (isomerizing): CBE89_11390.
Step 2: D-Glucosamine 6-phosphate <=> alpha-D-Glucosamine 1-phosphate. alpha-D-Glucosamine 1-phosphate <=> D-Glucosamine 6-phosphate (R02060, EC 5.4.2.10). Catalysed by phosphoglucosamine mutase: CBE89_11415.
Step 3: alpha-D-Glucosamine 1-phosphate <=> N-Acetyl-alpha-D-glucosamine 1-phosphate. Acetyl-CoA + alpha-D-Glucosamine 1-phosphate <=> CoA + N-Acetyl-alpha-D-glucosamine 1-phosphate (R05332, EC 2.3.1.157). Catalysed by bifunctional UDP-N-acetylglucosamine pyrophosphorylase / glucosamine-1-phosphate N-acetyltransferase: CBE89_09085.
Step 4: N-Acetyl-alpha-D-glucosamine 1-phosphate <=> UDP-N-acetyl-alpha-D-glucosamine. UTP + N-Acetyl-alpha-D-glucosamine 1-phosphate <=> Diphosphate + UDP-N-acetyl-alpha-D-glucosamine (R00416, EC 2.7.7.23). Catalysed by bifunctional UDP-N-acetylglucosamine pyrophosphorylase / glucosamine-1-phosphate N-acetyltransferase: CBE89_09085.
Step 5: UDP-N-acetyl-alpha-D-glucosamine <=> UDP-N-acetyl-3-(1-carboxyvinyl)-D-glucosamine. Phosphoenolpyruvate + UDP-N-acetyl-alpha-D-glucosamine <=> UDP-N-acetyl-3-(1-carboxyvinyl)-D-glucosamine + Orthophosphate (R00660, EC 2.5.1.7). Catalysed by UDP-N-acetylglucosamine 1-carboxyvinyltransferase: CBE89_03240.
Step 6: UDP-N-acetyl-3-(1-carboxyvinyl)-D-glucosamine <=> UDP-N-acetylmuramate. UDP-N-acetylmuramate + NAD+ <=> UDP-N-acetyl-3-(1-carboxyvinyl)-D-glucosamine + NADH + H+ (R03191, EC 1.3.1.98). Catalysed by UDP-N-acetylmuramate dehydrogenase: CBE89_12395. Alternatively: UDP-N-acetylmuramate + NADP+ <=> UDP-N-acetyl-3-(1-carboxyvinyl)-D-glucosamine + NADPH + H+ (R03192, EC 1.3.1.98). Catalysed by UDP-N-acetylmuramate dehydrogenase: CBE89_12395.

[Tryptophan biosynthesis, chorismate => tryptophan (module M00023, complete in this genome)]
Step 1: Chorismate <=> Anthranilate. Chorismate + Ammonia <=> Anthranilate + Pyruvate + H2O (R00985, EC 4.1.3.27). Catalysed by anthranilate synthase component I: CBE89_01285; anthranilate synthase component II: CBE89_01280. Alternatively: Chorismate + L-Glutamine <=> Anthranilate + Pyruvate + L-Glutamate (R00986, EC 4.1.3.27). Catalysed by anthranilate synthase component I: CBE89_01285; anthranilate synthase component II: CBE89_01280.
Step 2: Anthranilate <=> N-(5-Phospho-D-ribosyl)anthranilate. N-(5-Phospho-D-ribosyl)anthranilate + Diphosphate <=> Anthranilate + 5-Phospho-alpha-D-ribose 1-diphosphate (R01073, EC 2.4.2.18). Catalysed by anthranilate phosphoribosyltransferase: CBE89_01275.
Step 3: N-(5-Phospho-D-ribosyl)anthranilate <=> 1-(2-Carboxyphenylamino)-1-deoxy-D-ribulose 5-phosphate (R03509, EC 5.3.1.24). Catalysed by phosphoribosylanthranilate isomerase: CBE89_13200; indole-3-glycerol phosphate synthase / phosphoribosylanthranilate isomerase: CBE89_01270; phosphoribosyl isomerase A: CBE89_05320.
Step 4: 1-(2-Carboxyphenylamino)-1-deoxy-D-ribulose 5-phosphate <=> Indoleglycerol phosphate. 1-(2-Carboxyphenylamino)-1-deoxy-D-ribulose 5-phosphate <=> Indoleglycerol phosphate + CO2 + H2O (R03508, EC 4.1.1.48). Catalysed by indole-3-glycerol phosphate synthase: CBE89_05345; indole-3-glycerol phosphate synthase / phosphoribosylanthranilate isomerase: CBE89_01270.
Step 5: Indoleglycerol phosphate <=> L-Tryptophan. L-Serine + Indoleglycerol phosphate <=> L-Tryptophan + D-Glyceraldehyde 3-phosphate + H2O (R02722, EC 4.2.1.20). Catalysed by tryptophan synthase alpha chain: CBE89_01260; tryptophan synthase beta chain: CBE89_01265.

[Threonine biosynthesis, aspartate => homoserine => threonine (module M00018, complete in this genome)]
Step 1: L-Aspartate <=> 4-Phospho-L-aspartate. Reaction R00480 (CBE89_12845), as in step 1 of module M00016.
Step 2: 4-Phospho-L-aspartate <=> L-Aspartate 4-semialdehyde. Reaction R02291 (CBE89_12840), as in step 2 of module M00016.
Step 3: L-Aspartate 4-semialdehyde <=> L-Homoserine. L-Homoserine + NAD+ <=> L-Aspartate 4-semialdehyde + NADH + H+ (R01773, EC 1.1.1.3). Catalysed by homoserine dehydrogenase: CBE89_08310. Alternatively: L-Homoserine + NADP+ <=> L-Aspartate 4-semialdehyde + NADPH + H+ (R01775, EC 1.1.1.3). Catalysed by homoserine dehydrogenase: CBE89_08310.
Step 4: L-Homoserine <=> O-Phospho-L-homoserine. ATP + L-Homoserine <=> ADP + O-Phospho-L-homoserine (R01771, EC 2.7.1.39). Catalysed by homoserine kinase: CBE89_08305.
Step 5: O-Phospho-L-homoserine <=> L-Threonine. O-Phospho-L-homoserine + H2O <=> L-Threonine + Orthophosphate (R01466, EC 4.2.3.1). Catalysed by threonine synthase: CBE89_04785.

[Mycolic acid biosynthesis, meromycolic acid + alpha-carboxyacyl-CoA + trehalose => TMM => TDM/mAGP/GMM (module M00887, complete in this genome)]
Step 1: Very-long-chain acyl-CoA <=> Very-long-chain alpha-carboxyacyl-CoA. ATP + Very-long-chain acyl-CoA + HCO3- <=> ADP + Orthophosphate + Very-long-chain alpha-carboxyacyl-CoA (R13256, EC 6.4.1.-). Catalysed by acetyl-CoA/propionyl-CoA/long-chain acyl-CoA carboxylase, biotin carboxylase, biotin carboxyl carrier protein: CBE89_10560, CBE89_10805; long-chain acyl-CoA carboxylase carboxyl transferase subunit: CBE89_02130; propionyl-CoA/long-chain acyl-CoA carboxylase carboxyl transferase subunit: CBE89_10760, CBE89_10765; acyl-CoA carboxylase epsilon subunit: CBE89_10770.
Step 2: New starting compound: Meromycolic acid <=> Meromycoloyl-[acp Pks13]. ATP + Meromycolic acid + Acyl-carrier protein <=> AMP + Diphosphate + Meromycoloyl-[acp Pks13] (R13274, EC 6.2.1.-). Catalysed by fatty acyl-AMP ligase FadD32: CBE89_02120.
Step 3: Meromycoloyl-[acp Pks13] + Very-long-chain alpha-carboxyacyl-CoA + alpha,alpha-Trehalose <=> Trehalose mycolic-beta-ketoester. Meromycoloyl-[acp] + Very-long-chain alpha-carboxyacyl-CoA + alpha,alpha-Trehalose <=> Trehalose mycolic-beta-ketoester + CoA + CO2 + Acyl-carrier protein (R13275). Catalysed by polyketide synthase 13: CBE89_02125.
Step 4: Trehalose mycolic-beta-ketoester <=> Trehalose monomycolate. Trehalose monomycolate + NADP+ <=> Trehalose mycolic-beta-ketoester + NADPH + H+ (R13276). Catalysed by mycolic acid reductase: CBE89_03575.
Step 5: Trehalose monomycolate <=> Trehalose dimycolate. 2 Trehalose monomycolate <=> alpha,alpha-Trehalose + Trehalose dimycolate (R13277, EC 2.3.1.122). Catalysed by diacylglycerol O-acyltransferase / trehalose O-mycolyltransferase / mycolyltransferase Ag85: CBE89_02100.
Step 6: From the product of step 4: Trehalose monomycolate <=> mAGP. Trehalose monomycolate + AGP <=> alpha,alpha-Trehalose + mAGP (R13278, EC 2.3.1.-). Catalysed by diacylglycerol O-acyltransferase / trehalose O-mycolyltransferase / mycolyltransferase Ag85: CBE89_02100.
Step 7: From the product of step 4: Trehalose monomycolate + D-Glucose <=> Glucose monomycolate. Trehalose monomycolate + D-Glucose <=> alpha,alpha-Trehalose + Glucose monomycolate (R13280, EC 2.3.1.-). Catalysed by diacylglycerol O-acyltransferase / trehalose O-mycolyltransferase / mycolyltransferase Ag85: CBE89_02100.

[Ornithine biosynthesis, glutamate => ornithine (module M00028, complete in this genome)]
Step 1: L-Glutamate <=> N-Acetyl-L-glutamate. Acetyl-CoA + L-Glutamate <=> CoA + N-Acetyl-L-glutamate (R00259, EC 2.3.1.1). Catalysed by glutamate N-acetyltransferase / amino-acid N-acetyltransferase: CBE89_06835; N-acetylglutamate synthase: CBE89_02570.
Step 2: N-Acetyl-L-glutamate <=> N-Acetyl-L-glutamate 5-phosphate. ATP + N-Acetyl-L-glutamate <=> ADP + N-Acetyl-L-glutamate 5-phosphate (R02649, EC 2.7.2.8). Catalysed by acetylglutamate kinase: CBE89_06840.
Step 3: N-Acetyl-L-glutamate 5-phosphate <=> N-Acetyl-L-glutamate 5-semialdehyde. N-Acetyl-L-glutamate 5-semialdehyde + Orthophosphate + NADP+ <=> N-Acetyl-L-glutamate 5-phosphate + NADPH + H+ (R03443, EC 1.2.1.38). Catalysed by N-acetyl-gamma-glutamyl-phosphate reductase: CBE89_06830.
Step 4: N-Acetyl-L-glutamate 5-semialdehyde <=> N-Acetylornithine. N-Acetylornithine + 2-Oxoglutarate <=> N-Acetyl-L-glutamate 5-semialdehyde + L-Glutamate (R02283, EC 2.6.1.11). Catalysed by acetylornithine/N-succinyldiaminopimelate aminotransferase: argD.
Step 5: N-Acetylornithine <=> L-Ornithine. N-Acetylornithine + L-Glutamate <=> L-Ornithine + N-Acetyl-L-glutamate (R02282, EC 2.3.1.35). Catalysed by glutamate N-acetyltransferase / amino-acid N-acetyltransferase: CBE89_06835.

[Guanine ribonucleotide biosynthesis, IMP => GDP,GTP (module M00050, complete in this genome)]
Step 1: IMP <=> Xanthosine 5'-phosphate. IMP + NAD+ + H2O <=> Xanthosine 5'-phosphate + NADH + H+ (R01130, EC 1.1.1.205). Catalysed by IMP dehydrogenase: CBE89_11305, CBE89_11310.
Step 2: Xanthosine 5'-phosphate <=> GMP. ATP + Xanthosine 5'-phosphate + Ammonia <=> AMP + Diphosphate + GMP (R01230, EC 6.3.5.2). Catalysed by GMP synthase (glutamine-hydrolysing): CBE89_11290. Alternatively: ATP + Xanthosine 5'-phosphate + L-Glutamine + H2O <=> AMP + Diphosphate + GMP + L-Glutamate (R01231, EC 6.3.5.2). Catalysed by GMP synthase (glutamine-hydrolysing): CBE89_11290.
Step 3: GMP <=> GDP. ATP + GMP <=> ADP + GDP (R00332, EC 2.7.4.8). Catalysed by guanylate kinase: CBE89_07600.
Step 4: GDP <=> GTP. ATP + GDP <=> ADP + GTP (R00330, EC 2.7.4.6). Catalysed by nucleoside-diphosphate kinase: CBE89_03990.

[Coenzyme A biosynthesis, pantothenate => CoA (module M00120, complete in this genome)]
Step 1: Pantothenate <=> D-4'-Phosphopantothenate. ATP + Pantothenate <=> ADP + D-4'-Phosphopantothenate (R03018, EC 2.7.1.33). Catalysed by type I pantothenate kinase: CBE89_08960.
Step 2: D-4'-Phosphopantothenate <=> (R)-4'-Phosphopantothenoyl-L-cysteine. CTP + D-4'-Phosphopantothenate + L-Cysteine <=> CMP + Diphosphate + (R)-4'-Phosphopantothenoyl-L-cysteine (R04231, EC 6.3.2.5). Catalysed by phosphopantothenoylcysteine decarboxylase / phosphopantothenate---cysteine ligase: CBE89_07590.
Step 3: (R)-4'-Phosphopantothenoyl-L-cysteine <=> Pantetheine 4'-phosphate. (R)-4'-Phosphopantothenoyl-L-cysteine <=> Pantetheine 4'-phosphate + CO2 (R03269, EC 4.1.1.36). Catalysed by phosphopantothenoylcysteine decarboxylase / phosphopantothenate---cysteine ligase: CBE89_07590.
Step 4: Pantetheine 4'-phosphate <=> Dephospho-CoA. ATP + Pantetheine 4'-phosphate <=> Diphosphate + Dephospho-CoA (R03035, EC 2.7.7.3). Catalysed by pantetheine-phosphate adenylyltransferase: CBE89_07670.
Step 5: Dephospho-CoA <=> CoA. ATP + Dephospho-CoA <=> ADP + CoA (R00130, EC 2.7.1.24). Catalysed by dephospho-CoA kinase: CBE89_06740.

[Biotin biosynthesis, pimeloyl-ACP/CoA => biotin (module M00123, complete in this genome)]
Step 1: Pimeloyl-[acyl-carrier protein] <=> 8-Amino-7-oxononanoate. Pimeloyl-[acyl-carrier protein] + L-Alanine <=> 8-Amino-7-oxononanoate + Acyl-carrier protein + CO2 (R10124, EC 2.3.1.47). Catalysed by 8-amino-7-oxononanoate synthase: CBE89_06155.
Step 2: New starting compound: Pimeloyl-CoA <=> 8-Amino-7-oxononanoate. Pimeloyl-CoA + L-Alanine <=> 8-Amino-7-oxononanoate + CoA + CO2 (R03210, EC 2.3.1.47). Catalysed by 8-amino-7-oxononanoate synthase: CBE89_06155.
Step 3: 8-Amino-7-oxononanoate <=> 7,8-Diaminononanoate. S-Adenosyl-L-methionine + 8-Amino-7-oxononanoate <=> S-Adenosyl-4-methylthio-2-oxobutanoate + 7,8-Diaminononanoate (R03231, EC 2.6.1.62). Catalysed by adenosylmethionine---8-amino-7-oxononanoate aminotransferase: CBE89_00685.
Step 4: 7,8-Diaminononanoate <=> Dethiobiotin. ATP + 7,8-Diaminononanoate + CO2 <=> ADP + Orthophosphate + Dethiobiotin (R03182, EC 6.3.3.3). Catalysed by dethiobiotin synthetase: CBE89_00690.
Step 5: Dethiobiotin <=> Biotin. Dethiobiotin + Sulfur donor + 2 S-Adenosyl-L-methionine + 2 e- + 2 H+ <=> Biotin + 2 L-Methionine + 2 5'-Deoxyadenosine (R01078, EC 2.8.1.6). Catalysed by biotin synthase: CBE89_00600.

[Galactofuranan biosynthesis, decaprenyl phosphate + UDP-GlcNAc (+ dTDP-Rha/UDP-Galf) => GL-5 (module M00888, complete in this genome)]
Step 1: Decaprenol phosphate + UDP-N-acetyl-D-glucosamine <=> GlcNAc-pyrophosphoryldecaprenol. UDP-N-acetyl-D-glucosamine + Decaprenol phosphate <=> UMP + GlcNAc-pyrophosphoryldecaprenol (R12075, EC 2.7.8.35). Catalysed by UDP-GlcNAc:undecaprenyl-phosphate/decaprenyl-phosphate GlcNAc-1-phosphate transferase: CBE89_08190.
Step 2: GlcNAc-pyrophosphoryldecaprenol + dTDP-L-rhamnose <=> Rhamnosyl-N-acetyl-glucosaminyl-decaprenyl diphosphate. dTDP-L-rhamnose + GlcNAc-pyrophosphoryldecaprenol <=> dTDP + Rhamnosyl-N-acetyl-glucosaminyl-decaprenyl diphosphate (R12077, EC 2.4.1.289). Catalysed by N-acetylglucosaminyl-diphospho-decaprenol L-rhamnosyltransferase: CBE89_10260.
Step 3: Rhamnosyl-N-acetyl-glucosaminyl-decaprenyl diphosphate + UDP-alpha-D-galactofuranose <=> Glycolipid 3. UDP-alpha-D-galactofuranose + Rhamnosyl-N-acetyl-glucosaminyl-decaprenyl diphosphate <=> UDP + Glycolipid 3 (R12078, EC 2.4.1.287). Catalysed by rhamnopyranosyl-N-acetylglucosaminyl-diphospho-decaprenol beta-1,3/1,4-galactofuranosyltransferase: CBE89_00335.
Step 4: Glycolipid 3 <=> Glycolipid 4. UDP-alpha-D-galactofuranose + Glycolipid 3 <=> UDP + Glycolipid 4 (R12079, EC 2.4.1.287). Catalysed by rhamnopyranosyl-N-acetylglucosaminyl-diphospho-decaprenol beta-1,3/1,4-galactofuranosyltransferase: CBE89_00335.
Step 5: Glycolipid 4 <=> Glycolipid 5. UDP-alpha-D-galactofuranose + Glycolipid 4 <=> UDP + Glycolipid 5 (R12080, EC 2.4.1.288). Catalysed by galactofuranosylgalactofuranosylrhamnosyl-N-acetylglucosaminyl-diphospho-decaprenol beta-1,5/1,6-galactofuranosyltransferase: CBE89_02080.

[Adenine ribonucleotide biosynthesis, IMP => ADP,ATP (module M00049, complete in this genome)]
Step 1: IMP <=> N6-(1,2-Dicarboxyethyl)-AMP. GTP + IMP + L-Aspartate <=> GDP + Orthophosphate + N6-(1,2-Dicarboxyethyl)-AMP (R01135, EC 6.3.4.4). Catalysed by adenylosuccinate synthase: CBE89_02485.
Step 2: N6-(1,2-Dicarboxyethyl)-AMP <=> AMP. N6-(1,2-Dicarboxyethyl)-AMP <=> Fumarate + AMP (R01083, EC 4.3.2.2). Catalysed by adenylosuccinate lyase: CBE89_03030.
Step 3: AMP <=> ADP. ATP + AMP <=> 2 ADP (R00127, EC 2.7.4.3). Catalysed by adenylate kinase: CBE89_11520.
Step 4: ADP <=> ATP. ATP + NDP <=> ADP + Nucleoside triphosphate (R00331, EC 2.7.4.6). Catalysed by nucleoside-diphosphate kinase: CBE89_03990.

[C1-unit interconversion, prokaryotes (module M00140, complete in this genome)]
Step 1: Tetrahydrofolate <=> 5,10-Methylenetetrahydrofolate. 5,10-Methylenetetrahydrofolate + Glycine + H2O <=> Tetrahydrofolate + L-Serine (R00945, EC 2.1.2.1). Catalysed by glycine hydroxymethyltransferase: CBE89_08955.
Step 2: 5,10-Methylenetetrahydrofolate <=> 5,10-Methenyltetrahydrofolate. 5,10-Methylenetetrahydrofolate + NADP+ <=> 5,10-Methenyltetrahydrofolate + NADPH (R01220, EC 1.5.1.5). Catalysed by methylenetetrahydrofolate dehydrogenase (NADP+) / methenyltetrahydrofolate cyclohydrolase: CBE89_11110.
Step 3: 5,10-Methenyltetrahydrofolate <=> 10-Formyltetrahydrofolate. 5,10-Methenyltetrahydrofolate + H2O <=> 10-Formyltetrahydrofolate + H+ (R01655, EC 3.5.4.9). Catalysed by methylenetetrahydrofolate dehydrogenase (NADP+) / methenyltetrahydrofolate cyclohydrolase: CBE89_11110.
Step 4: 10-Formyltetrahydrofolate <=> Tetrahydrofolate. Tetrahydrofolate + Formate + ATP <=> ADP + Orthophosphate + 10-Formyltetrahydrofolate (R00943, EC 6.3.4.3). Catalysed by formate--tetrahydrofolate ligase: CBE89_07225.

[Histidine degradation, histidine => N-formiminoglutamate => glutamate (module M00045, complete in this genome)]
Step 1: L-Histidine <=> Urocanate. L-Histidine <=> Urocanate + Ammonia (R01168, EC 4.3.1.3). Catalysed by histidine ammonia-lyase: CBE89_08440.
Step 2: Urocanate <=> 4-Imidazolone-5-propanoate. 4-Imidazolone-5-propanoate <=> Urocanate + H2O (R02914, EC 4.2.1.49). Catalysed by urocanate hydratase: CBE89_08430.
Step 3: 4-Imidazolone-5-propanoate <=> N-Formimino-L-glutamate. 4-Imidazolone-5-propanoate + H2O <=> N-Formimino-L-glutamate (R02288, EC 3.5.2.7). Catalysed by imidazolonepropionase: CBE89_08425.
Step 4: N-Formimino-L-glutamate <=> N-Formyl-L-glutamate. Reaction R02286. No gene is listed for this step.
Step 5: N-Formyl-L-glutamate <=> L-Glutamate. Reaction R00525. No gene is listed for this step.
  Alternative to steps 4-5: N-Formimino-L-glutamate <=> L-Glutamate. N-Formimino-L-glutamate + H2O <=> L-Glutamate + Formamide (R02285, EC 3.5.3.8). Catalysed by formiminoglutamase: CBE89_08450.

[UDP-Glc biosynthesis, Glc => UDP-Glc (module M00549, complete in this genome)]
Step 1: alpha-D-Glucose <=> alpha-D-Glucose 6-phosphate. Reaction R01786 (CBE89_04990), as in step 1 of module M00001. Alternatively: Reaction R02189 (CBE89_06305), as in step 1 of module M00001.
Step 2: alpha-D-Glucose 6-phosphate <=> D-Glucose 1-phosphate. D-Glucose 1-phosphate <=> alpha-D-Glucose 6-phosphate (R00959, EC 5.4.2.2). Catalysed by phosphoglucomutase: CBE89_03285.
Step 3: D-Glucose 1-phosphate <=> UDP-glucose. UTP + D-Glucose 1-phosphate <=> Diphosphate + UDP-glucose (R00289, EC 2.7.7.9). Catalysed by UTP--glucose-1-phosphate uridylyltransferase: CBE89_09350.

[Glycine cleavage system (module M00621, complete in this genome)]
Step 1: Glycine + Lipoylprotein <=> [Protein]-S8-aminomethyldihydrolipoyllysine + CO2 (R03425, EC 1.4.4.2). Catalysed by glycine cleavage system P protein (glycine dehydrogenase): CBE89_04895.
Step 2: [Protein]-S8-aminomethyldihydrolipoyllysine + Tetrahydrofolate <=> Dihydrolipoylprotein + 5,10-Methylenetetrahydrofolate + Ammonia (R04125, EC 2.1.2.10). Catalysed by glycine cleavage system T protein (aminomethyltransferase): CBE89_04890.
Step 3: Dihydrolipoylprotein <=> Lipoylprotein. Dihydrolipoylprotein + NAD+ <=> Lipoylprotein + NADH + H+ (R03815, EC 1.8.1.4). Catalysed by dihydrolipoyl dehydrogenase: CBE89_12460.
Step 4: From the substrate of step 2: Glycine + Tetrahydrofolate <=> Ammonia + 5,10-Methylenetetrahydrofolate. Glycine + Tetrahydrofolate + NAD+ <=> 5,10-Methylenetetrahydrofolate + Ammonia + CO2 + NADH + H+ (R01221, EC 1.4.1.27). Catalysed by glycine cleavage system P protein (glycine dehydrogenase): CBE89_04895; dihydrolipoyl dehydrogenase: CBE89_12460; glycine cleavage system T protein (aminomethyltransferase): CBE89_04890; glycine cleavage system H protein: CBE89_04885.

[Galactose degradation, Leloir pathway, galactose => alpha-D-glucose-1P (module M00632, complete in this genome)]
Step 1: D-Galactose <=> alpha-D-Galactose (R10619, EC 5.1.3.3). Catalysed by aldose 1-epimerase: CBE89_10665.
Step 2: alpha-D-Galactose <=> alpha-D-Galactose 1-phosphate. ATP + alpha-D-Galactose <=> ADP + alpha-D-Galactose 1-phosphate (R01092, EC 2.7.1.6). Catalysed by galactokinase: CBE89_04730, CBE89_10645.
Step 3: alpha-D-Galactose 1-phosphate + UDP-glucose <=> UDP-alpha-D-galactose + D-Glucose 1-phosphate. UDP-glucose + alpha-D-Galactose 1-phosphate <=> D-Glucose 1-phosphate + UDP-alpha-D-galactose (R00955, EC 2.7.7.12). Catalysed by UDPglucose--hexose-1-phosphate uridylyltransferase: CBE89_10650.
Step 4: UDP-alpha-D-galactose <=> UDP-glucose. UDP-glucose <=> UDP-alpha-D-galactose (R00291, EC 5.1.3.2). Catalysed by UDP-glucose 4-epimerase: CBE89_06085.

[Leucine biosynthesis, 2-oxoisovalerate => 2-oxoisocaproate (module M00432, complete in this genome)]
Step 1: 3-Methyl-2-oxobutanoic acid + Acetyl-CoA <=> alpha-Isopropylmalate. alpha-Isopropylmalate + CoA <=> Acetyl-CoA + 3-Methyl-2-oxobutanoic acid + H2O (R01213, EC 2.3.3.13). Catalysed by 2-isopropylmalate synthase: CBE89_12860.
Step 2: alpha-Isopropylmalate => (2R,3S)-3-Isopropylmalate. alpha-Isopropylmalate <=> 2-Isopropylmaleate + H2O (R03968, EC 4.2.1.33). Catalysed by 3-isopropylmalate/(R)-2-methylmalate dehydratase large subunit: CBE89_07735; 3-isopropylmalate/(R)-2-methylmalate dehydratase small subunit: CBE89_07730. Then: (2R,3S)-3-Isopropylmalate <=> 2-Isopropylmaleate + H2O (R04001, EC 4.2.1.33). Catalysed by 3-isopropylmalate/(R)-2-methylmalate dehydratase large subunit: CBE89_07735; 3-isopropylmalate/(R)-2-methylmalate dehydratase small subunit: CBE89_07730.
Step 3: (2R,3S)-3-Isopropylmalate <=> 4-Methyl-2-oxopentanoate. (2R,3S)-3-Isopropylmalate + NAD+ <=> (2S)-2-Isopropyl-3-oxosuccinate + NADH + H+ (R04426, EC 1.1.1.85). Catalysed by 3-isopropylmalate dehydrogenase: CBE89_07850. Then: 4-Methyl-2-oxopentanoate + CO2 <=> (2S)-2-Isopropyl-3-oxosuccinate (R01652). Non-enzymatic.

[dTDP-L-Rha biosynthesis, Glc-1P => dTDP-L-Rha (module M00793, complete in this genome)]
Step 1: D-Glucose 1-phosphate <=> dTDP-glucose. dTTP + D-Glucose 1-phosphate <=> Diphosphate + dTDP-glucose (R02328, EC 2.7.7.24). Catalysed by glucose-1-phosphate thymidylyltransferase: CBE89_12490.
Step 2: dTDP-glucose <=> dTDP-4-oxo-6-deoxy-D-glucose. dTDP-glucose <=> dTDP-4-oxo-6-deoxy-D-glucose + H2O (R06513, EC 4.2.1.46). Catalysed by dTDP-glucose 4,6-dehydratase: CBE89_12480.
Step 3: dTDP-4-oxo-6-deoxy-D-glucose <=> dTDP-4-dehydro-beta-L-rhamnose (R06514, EC 5.1.3.13). Catalysed by dTDP-4-dehydrorhamnose 3,5-epimerase/reductase: CBE89_12485.
Step 4: dTDP-4-dehydro-beta-L-rhamnose <=> dTDP-L-rhamnose. dTDP-L-rhamnose + NADP+ <=> dTDP-4-dehydro-beta-L-rhamnose + NADPH + H+ (R02777, EC 1.1.1.133). Catalysed by dTDP-4-dehydrorhamnose 3,5-epimerase/reductase: CBE89_12485.

[Serine biosynthesis, glycerate-3P => serine (module M00020, complete in this genome)]
Step 1: 3-Phospho-D-glycerate <=> 3-Phosphonooxypyruvate. 3-Phospho-D-glycerate + NAD+ <=> 3-Phosphonooxypyruvate + NADH + H+ (R01513, EC 1.1.1.95). Catalysed by D-3-phosphoglycerate dehydrogenase / 2-oxoglutarate reductase: CBE89_07855.
Step 2: 3-Phosphonooxypyruvate <=> O-Phospho-L-serine. O-Phospho-L-serine + 2-Oxoglutarate <=> 3-Phosphonooxypyruvate + L-Glutamate (R04173, EC 2.6.1.52). Catalysed by phosphoserine aminotransferase: CBE89_09610.
Step 3: O-Phospho-L-serine <=> L-Serine. O-Phospho-L-serine + H2O <=> L-Serine + Orthophosphate (R00582, EC 3.1.3.3). Catalysed by phosphoserine phosphatase: CBE89_03360.

[C10-C20 isoprenoid biosynthesis, bacteria (module M00364, complete in this genome)]
Step 1: Dimethylallyl diphosphate + Isopentenyl diphosphate <=> Geranyl diphosphate. Dimethylallyl diphosphate + Isopentenyl diphosphate <=> Diphosphate + Geranyl diphosphate (R01658, EC 2.5.1.1). Catalysed by geranylgeranyl diphosphate synthase, type I: CBE89_05030.
Step 2: Geranyl diphosphate + Isopentenyl diphosphate <=> trans,trans-Farnesyl diphosphate. Geranyl diphosphate + Isopentenyl diphosphate <=> Diphosphate + trans,trans-Farnesyl diphosphate (R02003, EC 2.5.1.10). Catalysed by geranylgeranyl diphosphate synthase, type I: CBE89_05030.
Step 3: trans,trans-Farnesyl diphosphate + Isopentenyl diphosphate <=> Geranylgeranyl diphosphate. trans,trans-Farnesyl diphosphate + Isopentenyl diphosphate <=> Diphosphate + Geranylgeranyl diphosphate (R02061, EC 2.5.1.29). Catalysed by geranylgeranyl diphosphate synthase, type I: CBE89_05030.

[Proline biosynthesis, glutamate => proline (module M00015, complete in this genome)]
Step 1: L-Glutamate <=> L-Glutamyl 5-phosphate. ATP + L-Glutamate <=> ADP + L-Glutamyl 5-phosphate (R00239, EC 2.7.2.11). Catalysed by glutamate 5-kinase: CBE89_04050.
Step 2: L-Glutamyl 5-phosphate <=> L-Glutamate 5-semialdehyde. L-Glutamate 5-semialdehyde + Orthophosphate + NADP+ <=> L-Glutamyl 5-phosphate + NADPH + H+ (R03313, EC 1.2.1.41). Catalysed by glutamate-5-semialdehyde dehydrogenase: CBE89_04080.
Step 3: L-Glutamate 5-semialdehyde <=> (S)-1-Pyrroline-5-carboxylate. L-Glutamate 5-semialdehyde <=> (S)-1-Pyrroline-5-carboxylate + H2O (R03314). Non-enzymatic.
Step 4: (S)-1-Pyrroline-5-carboxylate <=> L-Proline. L-Proline + NADP+ <=> (S)-1-Pyrroline-5-carboxylate + NADPH + H+ (R01251, EC 1.5.1.2). Catalysed by pyrroline-5-carboxylate reductase: CBE89_12100.

[Betaine biosynthesis, choline => betaine (module M00555, complete in this genome)]
Step 1: Choline <=> Betaine aldehyde. Choline + Acceptor <=> Betaine aldehyde + Reduced acceptor (R01025, EC 1.1.99.1). Catalysed by choline dehydrogenase: CBE89_00450.
Step 2: Betaine aldehyde <=> Betaine. Betaine aldehyde + NAD+ + H2O <=> Betaine + NADH + 2 H+ (R02565, EC 1.2.1.8). Catalysed by betaine-aldehyde dehydrogenase: CBE89_00460. Alternatively: Betaine aldehyde + NADP+ + H2O <=> Betaine + NADPH + 2 H+ (R02566, EC 1.2.1.8). Catalysed by betaine-aldehyde dehydrogenase: CBE89_00460.

[Arginine biosynthesis, ornithine => arginine (module M00844, complete in this genome)]
Step 1: Carbamoyl phosphate + L-Ornithine <=> L-Citrulline. Carbamoyl phosphate + L-Ornithine <=> Orthophosphate + L-Citrulline (R01398, EC 2.1.3.3). Catalysed by ornithine carbamoyltransferase: CBE89_06850.
Step 2: L-Citrulline + L-Aspartate <=> N-(L-Arginino)succinate. ATP + L-Citrulline + L-Aspartate <=> AMP + Diphosphate + N-(L-Arginino)succinate (R01954, EC 6.3.4.5). Catalysed by argininosuccinate synthase: CBE89_06860.
Step 3: N-(L-Arginino)succinate <=> L-Arginine + Fumarate. N-(L-Arginino)succinate <=> Fumarate + L-Arginine (R01086, EC 4.3.2.1). Catalysed by argininosuccinate lyase: CBE89_06865.

[GDP-Man biosynthesis, Fru-6P => GDP-Man (module M01000, complete in this genome)]
Step 1: D-Fructose 6-phosphate <=> D-Mannose 6-phosphate. D-Mannose 6-phosphate <=> D-Fructose 6-phosphate (R00772, EC 5.3.1.8). Catalysed by mannose-6-phosphate isomerase: CBE89_10195.
Step 2: D-Mannose 6-phosphate <=> D-Mannose 1-phosphate (R01818, EC 5.4.2.8). Catalysed by phosphomannomutase: CBE89_10235.
Step 3: D-Mannose 1-phosphate <=> GDP-mannose. GTP + D-Mannose 1-phosphate <=> Diphosphate + GDP-mannose (R00885, EC 2.7.7.13). Catalysed by mannose-1-phosphate guanylyltransferase: CBE89_10255.

[Phosphate acetyltransferase-acetate kinase pathway, acetyl-CoA => acetate (module M00579, complete in this genome)]
Step 1: Acetyl-CoA <=> Acetyl phosphate. Acetyl-CoA + Orthophosphate <=> CoA + Acetyl phosphate (R00230, EC 2.3.1.8). Catalysed by phosphate acetyltransferase: CBE89_02510.
Step 2: Acetyl phosphate <=> Acetate. ATP + Acetate <=> ADP + Acetyl phosphate (R00315, EC 2.7.2.1). Catalysed by acetate kinase: CBE89_02515.

[Lipoic acid biosynthesis, plants and bacteria, octanoyl-ACP => dihydrolipoyl-E2/H (module M00881, complete in this genome)]
Step 1: Octanoyl-[acp] <=> [Lipoyl-carrier protein E2]-N6-octanoyl-L-lysine. Reaction R12427. No gene is listed for this step.
Step 2: [Lipoyl-carrier protein E2]-N6-octanoyl-L-lysine <=> Enzyme N6-(dihydrolipoyl)lysine. [Lipoyl-carrier protein E2]-N6-octanoyl-L-lysine + [Fe-S] cluster scaffold protein carrying a [4Fe-4S]2+ cluster + 2 S-Adenosyl-L-methionine + 2 Reduced [2Fe-2S] ferredoxin + 8 H+ <=> Enzyme N6-(dihydrolipoyl)lysine + [Fe-S] cluster scaffold protein + 2 Hydrogen sulfide + 4 Fe2+ + 2 L-Methionine + 2 5'-Deoxyadenosine + 2 Oxidized [2Fe-2S] ferredoxin (R12423, EC 2.8.1.8). Catalysed by lipoyl synthase: CBE89_04875.
Step 3: From the substrate of step 1: Octanoyl-[acp] <=> [Glycine cleavage system H]-N6-octanoyl-L-lysine. Reaction R12428. No gene is listed for this step.
